One subsystem of Path2Models BMID000000141077, a genome-scale metabolic model of Helicobacter bizzozeronii (strain CIII-1): 1 reaction and 1 gene.
The model assigns no subsystems; reactions are grouped by the KEGG pathway of their KEGG reaction, so a group may be only a fragment of its pathway. Arrows are two-way because the pipeline did not curate directions.

- sedoheptulose 7-phosphate(2-) + 1-deoxy-1-imino-D-erythrose 4-phosphate <=> 3-amino-3-deoxy-D-fructose 6-phosphate + D-ribose 5-phosphate in the intracellular. sedoheptulose-7-phosphate:D-glyceraldehyde-3-phosphate glycolaldehydetransferase (EC 2.2.1.-, 2.2.1.1), encoded by HBZC1_11790.

Subsystem: Biosynthesis of ansamycins